One subsystem of Bacteroides_massiliensis_B846dnLKV334 (opencobra/cobratoolbox), a genome-scale metabolic model of Phocaeicola massiliensis: 9 reactions and 10 genes.

1. 4-amino-5-hydroxymethyl-2-methylpyrimidine synthetase
   5-amino-1-(5-phospho-D-ribosyl)imidazole + H2O → 4-Amino-5-hydroxymethyl-2-methylpyrimidine + glycolaldehyde + 0.5 O2 + phosphate  (cytosol)
   Genes: g.29559.CDS.1446

2. hydroxymethylpyrimidine kinase (ATP), EC 2.7.1.49
   4-Amino-5-hydroxymethyl-2-methylpyrimidine + ATP → 4-Amino-2-methyl-5-phosphomethylpyrimidine + ADP + H+  (cytosol)
   Genes: 1121098.3.peg.723

3. phosphomethylpyrimidine kinase, EC 2.7.4.7
   4-Amino-2-methyl-5-phosphomethylpyrimidine + ATP → 2-Methyl-4-amino-5-hydroxymethylpyrimidine diphosphate + ADP  (cytosol)
   Genes: 1121098.3.peg.723

4. thiamine-phosphate diphosphorylase, EC 2.5.1.3
   2-Methyl-4-amino-5-hydroxymethylpyrimidine diphosphate + 4-Methyl-5-(2-phosphoethyl)-thiazole + H+ → Diphosphate + Thiamin monophosphate  (cytosol)
   Genes: 1121098.3.peg.1455 or 1121098.3.peg.1462

5. thiamine-phosphate kinase, EC 2.7.4.16
   ATP + Thiamin monophosphate → ADP + Thiamine diphosphate  (cytosol)
   Genes: g.29559.CDS.3560

6. 4-amino-2-methyl-5-phosphomethylpyrimidine synthetase
   5-amino-1-(5-phospho-D-ribosyl)imidazole + H2O + NAD+ → 4-Amino-2-methyl-5-phosphomethylpyrimidine + 2 Formate + 3 H+ + NADH  (cytosol)
   Genes: 1121098.3.peg.1457

7. thiazole phosphate synthesis
   ATP + L-cysteine + 1-deoxy-D-xylulose 5-phosphate + L-tyrosine → 4-Hydroxy-benzyl alcohol + 4-Methyl-5-(2-phosphoethyl)-thiazole + L-alanine + AMP + CO2 + H2O + H+ + Diphosphate  (cytosol)
   Genes: 1121098.3.peg.1456

8. Thiamin Pyrophosphokinase (Ec 2.7.6.2)
   ATP + Thiamin → AMP + H+ + Thiamine diphosphate  (cytosol)
   Genes: g.29559.CDS.1377

9. thiaminase, EC 3.5.99.2
   H2O + Thiamin → 4-Amino-5-hydroxymethyl-2-methylpyrimidine + 4-Methyl-5-(2-hydroxyethyl)-thiazole + H+  (cytosol)
   Genes: g.29559.CDS.306 or g.29559.CDS.427

Genes: g.29559.CDS.1446, 1121098.3.peg.1457, 1121098.3.peg.723, 1121098.3.peg.1456, g.29559.CDS.1377, g.29559.CDS.306, g.29559.CDS.427, g.29559.CDS.3560, 1121098.3.peg.1455, 1121098.3.peg.1462

Subsystem: Thiamine metabolism